AGORA2 Porphyromonadaceae nov ERR2221378: Terpenoid backbone biosynthesis
Organism: Porphyromonadaceae nov ERR2221378
12 reactions and 7 genes.
Reactions are grouped by the subsystem they have in other AGORA2 strains.

1. 1-deoxy-D-xylulose 5-phosphate synthase (DXPS), EC 4.1.3.37
   Glyceraldehyde 3-phosphate + H+ + Pyruvate => CO2 + 1-deoxy-D-xylulose 5-phosphate  (cytoplasm)
   Genes: ERR2221378.contigs.RAST.CDS.2803

2. 1-deoxy-D-xylulose reductoisomerase, reversible (DXPRIr), EC 1.1.1.267
   1-deoxy-D-xylulose 5-phosphate + H+ + NADPH <=> 2-C-methyl-D-erythritol 4-phosphate + NADP+  (cytoplasm)
   Genes: ERR2221378.contigs.RAST.CDS.1537

3. 2-C-methyl-D-erythritol 4-phosphate cytidylyltransferase (MEPCT), EC 2.7.7.60
   2-C-methyl-D-erythritol 4-phosphate + CTP + H+ => 4-(cytidine 5-diphospho)-2-C-methyl-D-erythritol + Diphosphate  (cytoplasm)
   Genes: ERR2221378.contigs.RAST.CDS.2222

4. 4-(cytidine 5-diphospho)-2-C-methyl-D-erythritol kinase (CDPMEK), EC 2.7.1.148
   4-(cytidine 5-diphospho)-2-C-methyl-D-erythritol + ATP => 2-phospho-4-(cytidine 5-diphospho)-2-C-methyl-D-erythritol + ADP + H+  (cytoplasm)
   Genes: ERR2221378.contigs.RAST.CDS.1643

5. 2-C-methyl-D-erythritol 2,4-cyclodiphosphate synthase (MECDPS), EC 4.6.1.12
   2-phospho-4-(cytidine 5-diphospho)-2-C-methyl-D-erythritol => 2-C-methyl-D-erythritol 2,4-cyclodiphosphate + CMP  (cytoplasm)
   Genes: ERR2221378.contigs.RAST.CDS.2031

6. 2C-methyl-D-erythritol 2,4 cyclodiphosphate dehydratase (MECDPDH2), EC 1.17.7.1
   2-C-methyl-D-erythritol 2,4-cyclodiphosphate + NADH => 1-hydroxy-2-methyl-2-(E)-butenyl 4-diphosphate + H2O + NAD+  (cytoplasm)
   Genes: ERR2221378.contigs.RAST.CDS.42

7. 1-hydroxy-2-methyl-2-(E)-butenyl 4-diphosphate reductase (dmpp) (DMPPS), EC 1.17.1.2
   1-hydroxy-2-methyl-2-(E)-butenyl 4-diphosphate + H+ + NADH => Dimethylallyl diphosphate + H2O + NAD+  (cytoplasm)
   Genes: ERR2221378.contigs.RAST.CDS.457

8. 4-hydroxy-3-methylbut-2-enyl diphosphate reductase (NADP), reversible (DMPPS2r), EC 1.17.1.2
   1-hydroxy-2-methyl-2-(E)-butenyl 4-diphosphate + H+ + NADPH <=> Dimethylallyl diphosphate + H2O + NADP+  (cytoplasm)
   Genes: ERR2221378.contigs.RAST.CDS.457

9. 1-hydroxy-2-methyl-2-(E)-butenyl 4-diphosphate reductase (ipdp) (IPDPS), EC 1.17.1.2
   1-hydroxy-2-methyl-2-(E)-butenyl 4-diphosphate + H+ + NADH => H2O + Isopentenyl diphosphate + NAD+  (cytoplasm)
   Genes: ERR2221378.contigs.RAST.CDS.457

10. all-trans-Heptaprenyltransferase (HETT), EC 2.5.1.90
   all-trans-Heptaprenyl diphosphate + Isopentenyl diphosphate => all-trans-Octaprenyl diphosphate + Diphosphate  (cytoplasm)

11. prenyl transferase (PREN), EC 2.5.1.30
   Farnesyl diphosphate + 4 Isopentenyl diphosphate => all-trans-Heptaprenyl diphosphate + 4 Diphosphate  (cytoplasm)

12. isopentenyl-diphosphateNAD(P)+ oxidoreductase (IPDPS2), EC 1.17.1.2
   1-hydroxy-2-methyl-2-(E)-butenyl 4-diphosphate + H+ + NADPH => H2O + Isopentenyl diphosphate + NADP+  (cytoplasm)
   Genes: ERR2221378.contigs.RAST.CDS.457